# Cardiolipin Biosynthesis CL(16:1(9Z)/18:0/22:5(4Z,7Z,10Z,13Z,16Z)/22:5(7Z,10Z,13Z,16Z,19Z)) (SMP0069078, PW070091)

Organism: Mus musculus
Category: Metabolic

## Reactions and transport
1. NADH + Dihydroxyacetone phosphate + Hydrogen Ion => NAD + Glycerol 3-phosphate; enzyme: Glycerol-3-phosphate dehydrogenase [NAD(+)], cytoplasmic (Gpd1)
2. Palmitoleyl-CoA + Glycerol 3-phosphate => Coenzyme A + LPA(16:1(9Z)/0:0); enzyme: Glycerol-3-phosphate acyltransferase 1, mitochondrial (Gpam)
3. Stearoyl-CoA + LPA(16:1(9Z)/0:0) => Coenzyme A + PA(16:1(9Z)/18:0); enzyme: 1-acyl-sn-glycerol-3-phosphate acyltransferase epsilon (Agpat5)
4. Transport: PA(16:1(9Z)/18:0) [Mitochondrial Outer Membrane] => PA(16:1(9Z)/18:0) [Mitochondrial Inner Membrane]
5. PA(16:1(9Z)/18:0) + Cytidine triphosphate => Pyrophosphate + CDP-DG(16:1(9Z)/18:0); enzyme: Phosphatidate cytidylyltransferase 2 (Cds2); EC 2.7.7.41
6. CDP-DG(16:1(9Z)/18:0) + Glycerol 3-phosphate => PGP(16:1(9Z)/18:0) + Cytidine monophosphate; enzyme: CDP-diacylglycerol--glycerol-3-phosphate 3-phosphatidyltransferase, mitochondrial (Pgs1); EC 2.7.8.5
7. PGP(16:1(9Z)/18:0) + Water => PG(16:1(9Z)/18:0) + Phosphate; enzyme: Phosphatidylglycerophosphatase and protein-tyrosine phosphatase 1 (Ptpmt1)
8. PG(16:1(9Z)/18:0) + CDP-DG(22:5(4Z,7Z,10Z,13Z,16Z)/22:5(7Z,10Z,13Z,16Z,19Z)) => Cytidine monophosphate + CL(16:1(9Z)/18:0/22:5(4Z,7Z,10Z,13Z,16Z)/22:5(7Z,10Z,13Z,16Z,19Z)); enzyme: Cardiolipin synthase (CMP-forming) (Crls1)

## Linked pathways
Glycolysis via Dihydroxyacetone phosphate

## Proteins
Glycerol-3-phosphate acyltransferase 1, mitochondrial (Gpam, Q61586); Phosphatidylglycerophosphatase and protein-tyrosine phosphatase 1 (Ptpmt1, Q66GT5); CDP-diacylglycerol--glycerol-3-phosphate 3-phosphatidyltransferase, mitochondrial (Pgs1, Q8BHF7); Phosphatidate cytidylyltransferase 2 (Cds2, Q99L43); 1-acyl-sn-glycerol-3-phosphate acyltransferase epsilon (Agpat5, Q9D1E8); Cardiolipin synthase (CMP-forming) (Crls1, Q80ZM8); Glycerol-3-phosphate dehydrogenase [NAD(+)], cytoplasmic (Gpd1, P13707)

## Metabolites
CDP-DG(16:1(9Z)/18:0); CDP-DG(22:5(4Z,7Z,10Z,13Z,16Z)/22:5(7Z,10Z,13Z,16Z,19Z)); CL(16:1(9Z)/18:0/22:5(4Z,7Z,10Z,13Z,16Z)/22:5(7Z,10Z,13Z,16Z,19Z)); Coenzyme A; Cytidine monophosphate; Cytidine triphosphate; Dihydroxyacetone phosphate; Glycerol 3-phosphate; Hydrogen Ion; LPA(16:1(9Z)/0:0); NAD; NADH; PA(16:1(9Z)/18:0); PG(16:1(9Z)/18:0); PGP(16:1(9Z)/18:0); Palmitoleyl-CoA; Phosphate; Pyrophosphate; Stearoyl-CoA; Water

## Summary
Cardiolipin (CL) is an important component of the inner mitochondrial membrane where it constitutes about 20% of the total lipid composition. It is essential for the optimal function of numerous enzymes that are involved in mitochondrial energy metabolism (Wikipedia). Cardiolipin biosynthesis occurs mainly in the mitochondria, but there also exists an alternative synthesis route for CDP-diacylglycerol that takes place in the endoplasmic reticulum. This second route may supplement this pathway. All membrane-localized enzymes are coloured dark green in the image. First, dihydroxyacetone phosphate (or glycerone phosphate) from glycolysis is used by the cytosolic enzyme glycerol-3-phosphate dehydrogenase [NAD(+)] to synthesize sn-glycerol 3-phosphate. Second, the mitochondrial outer membrane enzyme glycerol-3-phosphate acyltransferase esterifies an acyl-group to the sn-1 position of sn-glycerol 3-phosphate to form 1-acyl-sn-glycerol 3-phosphate (lysophosphatidic acid or LPA). Third, the enzyme 1-acyl-sn-glycerol-3-phosphate acyltransferase converts LPA into phosphatidic acid (PA or 1,2-diacyl-sn-glycerol 3-phosphate) by esterifying an acyl-group to the sn-2 position of the glycerol backbone. PA is then transferred to the inner mitochondrial membrane to continue cardiolipin synthesis. Fourth, magnesium-dependent phosphatidate cytidylyltransferase catalyzes the conversion of PA into CDP-diacylglycerol. Fifth, CDP-diacylglycerol--glycerol-3-phosphate 3-phosphatidyltransferase synthesizes phosphatidylglycerophosphate (PGP). Sixth, phosphatidylglycerophosphatase and protein-tyrosine phosphatase dephosphorylates PGP to form phosphatidylglycerol (PG). Last, cardiolipin synthase catalyzes the synthesis of cardiolipin by transferring a phosphatidyl group from a second CDP-diacylglycerol to PG. It requires a divalent metal cation cofactor.